Nicotinate and nicotinamide metabolism in Clostridioides difficile 630
Subsystem of Clostridium difficile 630 (csbl/Jenior_CdifficileGENRE_2021), a genome-scale metabolic model of Clostridioides difficile 630. It holds 4 reactions and 5 genes.
The model file names no subsystems; reactions are grouped by the subsystem or pathway that their identifiers have in BiGG, VMH, KEGG or MetaCyc, so a group may be only a fragment of its pathway.

1. N-Ribosylnicotinamide:orthophosphate ribosyltransferase (rxn01646_c), EC 2.4.2.1
   Phosphate + N-Ribosylnicotinamide ⇌ H+ + Nicotinamide + Ribose 1-phosphate  (cytosol)
   Genes: 272563.8.peg.1283 or 272563.8.peg.1283

2. ATP:N-ribosylnicotinamide 5'-phosphotransferase (rxn01671_c), EC 2.7.1.22
   ATP + N-Ribosylnicotinamide → ADP + H+ + Nicotinamide ribonucleotide  (cytosol)
   Genes: 272563.8.peg.1382

3. ATP:nicotinamide-nucleotide adenylyltransferase (rxn00105_c), EC 2.7.7.1, 2.7.7.18
   ATP + Nicotinamide ribonucleotide → NAD + PPi  (cytosol)
   Genes: 272563.8.peg.2906 or 272563.8.peg.2647

4. ATP:NAD+ 2'-phosphotransferase (rxn00077_c), EC 2.7.1.23
   ATP + NAD → NADP + ADP + H+  (cytosol)
   Genes: 272563.8.peg.1101